Polyketide sugar unit biosynthesis - Escherichia coli O7:K1 CE10
KEGG pathway eoc00523
Organism: Escherichia coli O7:K1 CE10 (Prokaryotes > Bacteria > Enterobacteria > Escherichia)
Derived from the reference map by orthology, which does not show that the pathway is active here.
Class: Metabolism > Metabolism of terpenoids and polyketides

dTDP-L-Rha biosynthesis, Glc-1P => dTDP-L-Rha (module M00793, complete in this genome)
(1) D-Glucose 1-phosphate => dTDP-glucose. dTTP + D-Glucose 1-phosphate <=> Diphosphate + dTDP-glucose (R02328, EC 2.7.7.24). Catalysed by glucose-1-phosphate thymidylyltransferase: rfbA (CE10_2356), rffH (CE10_4432).
(2) dTDP-glucose => dTDP-4-oxo-6-deoxy-D-glucose. dTDP-glucose <=> dTDP-4-oxo-6-deoxy-D-glucose + H2O (R06513, EC 4.2.1.46). Catalysed by dTDP-glucose 4,6-dehydratase: rfbB (CE10_2358), rffG (CE10_4431).
(3) dTDP-4-oxo-6-deoxy-D-glucose <=> dTDP-4-dehydro-beta-L-rhamnose (R06514, EC 5.1.3.13). Catalysed by dTDP-4-dehydrorhamnose 3,5-epimerase: rfbC (CE10_2355).
(4) dTDP-4-dehydro-beta-L-rhamnose => dTDP-L-rhamnose. dTDP-L-rhamnose + NADP+ <=> dTDP-4-dehydro-beta-L-rhamnose + NADPH + H+ (R02777, EC 1.1.1.133). Catalysed by dTDP-4-dehydrorhamnose reductase: rfbD (CE10_2357).

Compounds on the reference map, across all species
D-Glucose 1-phosphate; dTDP-4-dehydro-beta-L-rhamnose; dTDP-glucose; dTDP-6-deoxy-beta-L-talose; dTDP-L-rhamnose; dTDP-4-amino-4,6-dideoxy-D-glucose; dTDP-D-glucuronate; dTDP-3,4-dioxo-2,6-dideoxy-D-glucose; dTDP-D-fucose; dTDP-4-dimethylamino-4,6-dideoxy-5-C-methyl-D-allose; dTDP-4-oxo-5-C-methyl-L-rhamnose; dTDP-4-amino-4,6-dideoxy-5-C-methyl-D-allose; dTDP-4-oxo-6-deoxy-D-glucose; dTDP-3-oxo-6-deoxy-D-glucose; dTDP-3-oxo-4,6-dideoxy-D-glucose; dTDP-3-amino-3,4,6-trideoxy-D-glucose; dTDP-D-desosamine; dTDP-6-deoxy-D-allose; dTDP-3-methyl-4-oxo-2,6-dideoxy-L-allose; dTDP-L-mycarose; Maltol; dTDP-L-megosamine; dTDP-L-olivose; dTDP-L-oleandrose; dTDP-4-oxo-2,6-dideoxy-D-glucose; dTDP-3-amino-3,6-dideoxy-D-glucose; dTDP-4-oxo-6-deoxy-D-allose; dTDP-4-oxo-2,6-dideoxy-L-mannose; dTDP-4-oxo-2,6-dideoxy-D-allose; dTDP-D-mycaminose; dTDP-3-amino-2,3,6-trideoxy-4-keto-D-glucose; dTDP-5-dimethyl-L-lyxose; dTDP-3-oxo-2,6-dideoxy-D-glucose; dTDP-2,6-dideoxy-D-kanosamine; dTDP-D-angolosamine; dTDP-4-oxo-2,3,6-trideoxy-D-glucose; dTDP-4-amino-2,3,4,6-tetradeoxy-D-glucose; dTDP-D-forosamine; dTDP-3-methyl-4-oxo-2,6-dideoxy-D-glucose; dTDP-3-amino-3,6-dideoxy-alpha-D-galactopyranose; dTDP-3-dimethylamino-3,6-dideoxy-alpha-D-galactopyranose; dTDP-3-dehydro-6-deoxy-alpha-D-galactopyranose; dTDP-3-acetamido-3,6-dideoxy-alpha-D-galactopyranose; dTDP-alpha-D-fucofuranose; dTDP-3-O-methyl-4-oxo-2,6-dideoxy-L-mannose; dTDP-3-N,N-dimethylamino-2,3,6-trideoxy-4-keto-D-glucose; dTDP-3-N,N-dimethylamino-4-oxo-2,3,6-trideoxy-L-allose; dTDP-4-hydroxyamino-4,6-dideoxy-alpha-D-glucose; dTDP-4-deoxy-4-thio-alpha-D-digitoxose; dTDP-3-O-methyl-beta-L-rhamnose; dTDP-4-oxo-alpha-D-xylose; dTDP-4-oxo-2-deoxy-alpha-D-pentos-2-ene; dTDP-4-oxo-2-deoxy-beta-L-xylose; dTDP-4-amino-2,4-dideoxy-beta-L-xylose; dTDP-4-methylamino-2,4-dideoxy-beta-L-xylose; dTDP-4-ethylamino-3-O-methyl-2,4-dideoxy-L-threo-pentopyranose; dTDP-3-methyl-4-oxo-alpha-D-ribopyranose; dTDP-madurosamine

Modules complete in this genome
dTDP-L-Rha biosynthesis, Glc-1P => dTDP-L-Rha (M00793)

Related pathways
Novobiocin biosynthesis; Amino sugar and nucleotide sugar metabolism; Streptomycin biosynthesis
